One subsystem of output_orthofinder_from_CFT073 (PaulineGHG/aucomana), a genome-scale metabolic model of an organism or community that the file does not name: 4 reactions and 5 genes.

- 2 ATP + hydrogencarbonate + L-glutamine + H2O => L-glutamate + carbamoyl phosphate + 2 ADP + phosphate + 2 H+ in the cytosol. Carbamoyl-phosphate synthase, encoded by (EC042_0034) or (EC042_0035).
- L-ornithine + carbamoyl phosphate <=> H+ + L-citrulline + phosphate in the cytosol. Ornithine carbamoyltransferase, encoded by (EC042_4729) or (EC042_4729).
- L-aspartate + ATP + L-citrulline => H+ + L-arginino-succinate + diphosphate + AMP in the cytosol. Argininosuccinate synthase, encoded by EC042_3463.
- L-arginino-succinate <=> fumarate + L-arginine in the cytosol. Argininosuccinate lyase, encoded by EC042_4335.

Subsystem: L-arginine biosynthesis I (via L-ornithine)